A KEGG organism pathway
Organism: Rhodococcus sp. BH4 (Prokaryotes > Bacteria > Actinomycetota > Rhodococcus)
Projected from a reference pathway through KEGG orthologs, so not all of it need apply to this organism.
Only part of this genome's gene assignments is listed here.

## Genes
  dnaK (A0W34_06635): molecular chaperone DnaK [K04043]
  groEL (A0W34_07525): chaperonin GroEL [K04077; EC 5.6.1.7]
  groEL (A0W34_09545): chaperonin GroEL [K04077; EC 5.6.1.7]

Name of this pathway: Integrated stress response (ISR) signaling pathway - Rhodococcus sp. BH4
KEGG pathway rhbh04156
Class: Cellular Processes > Cell growth and death
